Pyruvate metabolism in Ochrobactrum anthropi ATCC 49188
Subsystem of AGORA 1.03 Ochrobactrum anthropi ATCC 49188, a genome-scale metabolic model of Ochrobactrum anthropi ATCC 49188. It holds 21 reactions and 34 genes.

- Aminoacetaldehyde + Water + Nicotinamide adenine dinucleotide ⇌ Glycine + 2 proton + Nicotinamide adenine dinucleotide - reduced in the cytosol. aldehyde dehydrogenase (aminoacetaldehyde, nad[c]), encoded by g.1468.peg.2391 or g.1468.peg.4475 or g.1468.peg.563 or g.1468.peg.2499 or g.1468.peg.2430 or g.1468.peg.683.
- acetate + ATP ⇌ Acetyl phosphate + ADP in the cytosol. acetate kinase (EC 2.7.2.1, 2.7.2.15), encoded by g.1468.peg.4111.
- Acetyl-CoA + hydrogenphosphate ⇌ Acetyl phosphate + Coenzyme A in the cytosol. phosphotransacetylase (EC 2.3.1.8), encoded by g.1468.peg.2227.
- carbon dioxide + Nicotinamide adenine dinucleotide - reduced + Succinyl-CoA → 2-Oxoglutarate + Coenzyme A + Nicotinamide adenine dinucleotide in the cytosol. 2-Oxogluterate synthase, encoded by 439375.7.peg.978 or 439375.7.peg.979 or 439375.7.peg.983.
- D-Glyceraldehyde + proton + Nicotinamide adenine dinucleotide - reduced ⇌ Glycerol + Nicotinamide adenine dinucleotide in the cytosol. alcohol dehydrogenase (glycerol) (EC 1.1.1.21, 1.1.1.72), encoded by g.1468.peg.3879 or g.1468.peg.1889 or g.1468.peg.2300 or g.1468.peg.2014 or g.1468.peg.4507 or g.1468.peg.3294.
- Water + (S)-lactaldehyde + Nicotinamide adenine dinucleotide → 2 proton + (S)-lactate + Nicotinamide adenine dinucleotide - reduced in the cytosol. Lactaldehyde Dehydrogenase (EC 1.2.1.22), encoded by (g.1468.peg.2724 or g.1468.peg.899) or (g.1468.peg.3771 and g.1468.peg.3771) or g.1468.peg.3186.
- (S)-lactate → acetaldehyde + Formate in the cytosol. S lactate acetaldehyde lyase formate forming, irreversible, encoded by g.1468.peg.2103.
- acetaldehyde + Coenzyme A + Nicotinamide adenine dinucleotide ⇌ Acetyl-CoA + proton + Nicotinamide adenine dinucleotide - reduced in the cytosol. acetaldehyde dehydrogenase (acetylating) (EC 1.2.1.10), no gene assigned.
- Acetyl-CoA + Carboxybiotin-carboxyl-carrier protein → Holocarboxylase (biotin covalent bound to Lys residue of apoC) + Malonyl-CoA in the cytosol. Acetyl-CoA:carbon-dioxide ligase (ADP-forming), encoded by g.1468.peg.4446 and g.1468.peg.4850.
- (S)-lactate + Ubiquinone-8 → pyruvate + Ubiquinol-8 in the cytosol. L-Lactate dehydrogenase (ubiquinone) (EC 1.1.2.3), encoded by g.1468.peg.999.
- (R)-lactate + Nicotinamide adenine dinucleotide ⇌ proton + Nicotinamide adenine dinucleotide - reduced + pyruvate in the cytosol. D-Lactate Dehydrogenase (EC 1.1.1.28), no gene assigned.
- 2 Ferricytochrome c + (S)-lactate ⇌ 2 Ferrocytochrome C + 2 proton + pyruvate in the cytosol. L-Lactate dehydrogenase, reversible, encoded by g.1468.peg.999.
- Water + methylglyoxal + Nicotinamide adenine dinucleotide ⇌ 2 proton + Nicotinamide adenine dinucleotide - reduced + pyruvate in the cytosol. pyruvaldehyde NAD oxidoreductase, encoded by g.1468.peg.3025.
- (S)-lactate + Menaquinone 8 → Menaquinol 8 + pyruvate in the cytosol. L-Lactate dehydrogenase (menaquinone) (EC 1.1.2.3), encoded by g.1468.peg.999.
- Water + (R)-lactaldehyde + Nicotinamide adenine dinucleotide → 2 proton + (R)-lactate + Nicotinamide adenine dinucleotide - reduced in the cytosol. Lactaldehyde Dehydrogenase (EC 1.2.1.23, 1.2.1.3), encoded by g.1468.peg.3025.
- (S)-malate(2-) + Nicotinamide adenine dinucleotide phosphate → carbon dioxide + Nicotinamide adenine dinucleotide phosphate - reduced + pyruvate in the cytosol. Malic Enzyme (NADP) (EC 1.1.1.40), encoded by g.1468.peg.893.
- Dihydroxyacetone phosphate → methylglyoxal + hydrogenphosphate in the cytosol. Methylglyoxal Synthase (EC 4.2.3.3), encoded by g.1468.peg.884.
- Reduced glutathione + methylglyoxal → (R)-S-lactoylglutathionate(1-) in the cytosol. Lactoylglutathione Lyase (EC 4.4.1.5), encoded by g.1468.peg.1964 or g.1468.peg.4924.
- Water + (R)-S-lactoylglutathionate(1-) → Reduced glutathione + proton + (R)-lactate in the cytosol. Hydroxyacylglutathione Hydrolase (EC 3.1.2.6), encoded by g.1468.peg.4992 or g.1468.peg.2454.
- carbon dioxide + Water + Phosphoenolpyruvate → proton + Oxaloacetate + hydrogenphosphate in the cytosol. phosphoenolpyruvate carboxylase (EC 4.1.1.31), encoded by g.1468.peg.3039.
- acetate + Diphosphate → Acetyl phosphate + hydrogenphosphate in the cytosol. Pyrophosphate:acetate phosphotransferase, encoded by g.1468.peg.4350.

Genes: g.1468.peg.2391, g.1468.peg.4475, g.1468.peg.563, g.1468.peg.2499, g.1468.peg.2430, g.1468.peg.683, g.1468.peg.4446, g.1468.peg.4850, g.1468.peg.4111, 439375.7.peg.978, 439375.7.peg.979, 439375.7.peg.983, g.1468.peg.3879, g.1468.peg.1889, g.1468.peg.2300, g.1468.peg.2014, g.1468.peg.4507, g.1468.peg.3294, g.1468.peg.4992, g.1468.peg.2454, g.1468.peg.2103, g.1468.peg.2724, g.1468.peg.899, g.1468.peg.3771, g.1468.peg.3186, g.1468.peg.3025, g.1468.peg.1964, g.1468.peg.4924, g.1468.peg.999, g.1468.peg.893, g.1468.peg.884, g.1468.peg.3039, g.1468.peg.4350, g.1468.peg.2227